Benzoxazinoid biosynthesis in Planctomyces brasiliensis (strain ATCC 49424 / DSM 5305 / JCM 21570 / NBRC 103401 / IFAM 1448)
Subsystem of Path2Models BMID000000140993, a genome-scale metabolic model of Planctomyces brasiliensis (strain ATCC 49424 / DSM 5305 / JCM 21570 / NBRC 103401 / IFAM 1448). It holds 1 reaction and 3 genes.
The model assigns no subsystems; reactions are grouped by the KEGG pathway of their KEGG reaction, so a group may be only a fragment of its pathway. Arrows are two-way because the pipeline did not curate directions.

reaction | equation | compartment | EC | gene rule | PMID
(1S,2R)-1-C-(indol-3-yl)glycerol 3-phosphate D-glyceraldehyde-3-phosphate-lyase | indole + D-glyceraldehyde 3-phosphate <-> (1S,2R)-1-C-(indol-3-yl)glycerol 3-phosphate(2-) | intracellular | 4.1.2.8, 4.2.1.20 | Plabr_1902 or MetaCyc_GH5Q_1927_MONOMER or MetaCyc_GH5Q_1928_MONOMER | -

Genes: Plabr_1902, MetaCyc_GH5Q_1927_MONOMER, MetaCyc_GH5Q_1928_MONOMER